L-leucine degradation V (oxidative Stickland reaction) in an organism or community that the file does not name
Subsystem of filtered-Reactions.tbl (DriesClose/Validation-PaRMMoSaHN), a genome-scale metabolic model of an organism or community that the file does not name. It holds 3 reactions and 1 gene.

1. L-Leucine:2-oxoglutarate aminotransferase (rxn00806_c0), EC 2.6.1.42
   2-Oxoglutarate + L-Leucine <-> L-Glutamate + 4MOP  (cytosol)
   Genes: HFBJIN_05660
   KEGG R01090; MetaNetX MNXR96229

2. L-Valine:2-oxoglutarate aminotransferase (rxn00903_c0), EC 2.6.1.42
   2-Oxoglutarate + L-Valine <-> L-Glutamate + 3-Methyl-2-oxobutanoate  (cytosol)
   Genes: HFBJIN_05660
   KEGG R01214; MetaNetX MNXR96230

3. L-Isoleucine:2-oxoglutarate aminotransferase (rxn01575_c0), EC 2.6.1.42
   2-Oxoglutarate + L-Isoleucine <-> L-Glutamate + 3MOP  (cytosol)
   Genes: HFBJIN_05660
   KEGG R02199; MetaNetX MNXR96228